Pantothenate and CoA biosynthesis in an organism or community that the file does not name
Subsystem of 645463.109.PATRIC.KEGGprot.bhi (csbl/cdifficile_diet_interactions), a genome-scale metabolic model of an organism or community that the file does not name. It holds 14 reactions and 13 genes.
The model file names no subsystems; reactions are grouped by the subsystem or pathway that their identifiers have in BiGG, VMH, KEGG or MetaCyc, so a group may be only a fragment of its pathway.
The model names genes by KEGG entries, such as cdc:CD196_0201. These are probably homologs, not this organism's own genes.

- Pantoate + NADP <-> 2-Dehydropantoate + NADPH + H+ in the cytosol. (R)-Pantoate:NADP+ 2-oxidoreductase (EC 1.1.1.169), encoded by cdc:CD196_0201.
- H2O + 3-Methyl-2-oxobutanoate + 5-10-Methylenetetrahydrofolate <-> Tetrahydrofolate + 2-Dehydropantoate in the cytosol. 3-CH3-2-OXOBUTANOATE-OH-CH3-XFER-RXN (EC 2.1.2.11), encoded by cdc:CD196_1385.
- apo-ACP + CoA <-> Adenosine 3-5-bisphosphate + ACP in the cytosol. CoA:apo-[acyl-carrier-protein] pantetheinephosphotransferase (EC 2.7.8.-, 2.7.8.7), encoded by ahg:AHOG_18560 or cdc:CD196_3256.
- 2 Pyruvate + H+ -> CO2 + ALCTT in the cytosol. Acetolactate Synthase (EC 2.2.1.6), encoded by cdc:CD196_1437.
- ALCTT + NADPH + H+ <-> 2,3-Dihydroxy-isovalerate + NADP in the cytosol. 2,3-Dihydroxy-3-Methylbutanoate:Nadp+ Oxidoreductase (Isomerizing) (EC 1.1.1.86), encoded by cdc:CD196_1436.
- 2,3-Dihydroxy-isovalerate -> H2O + 3-Methyl-2-oxobutanoate in the cytosol. 2,3-Dihydroxy-3-methylbutanoate hydro-lyase (EC 4.2.1.9), encoded by cdc:CD196_1884.
- Pantetheine + ATP <-> Phosphopantetheine + ADP + H+ in the cytosol. ATP:pantothenate 4'-phosphotransferase (EC 2.7.1.33, 2.7.1.34), encoded by cdc:CD196_3346.
- Phosphopantetheine + ATP -> PPi + Dephospho-CoA in the cytosol. Pantetheine-Phosphate Adenylyltransferase (EC 2.7.7.3), encoded by cdf:CD630_25580.
- Dephospho-CoA + ATP -> ADP + CoA + H+ in the cytosol. Dephospho-Coa Kinase (EC 2.7.1.24), encoded by acry:AC20117_18105 or cdc:CD196_0987.
- N-Pantothenoylcysteine + ATP <-> ADP + H+ + (R)-4'-Phosphopantothenoyl-L-cysteine in the cytosol. ATP:pantothenate 4'-phosphotransferase (EC 2.7.1.33), encoded by cdc:CD196_3346.
- (R)-4'-Phosphopantothenoyl-L-cysteine + H+ -> CO2 + Phosphopantetheine in the cytosol. N-[(R)-4'-Phosphopantothenoyl]-L-cysteine carboxy-lyase (EC 4.1.1.36), encoded by cdc:CD196_2426 or gac:GACE_1883.
- PAN [extracellular] + H2O [cytosol] + ATP [cytosol] -> ADP [cytosol] + Phosphate [cytosol] + H+ [cytosol] + PAN [cytosol]. ATP:pantothenate 4-phosphotransferase, no gene assigned.
- ATP + PAN <-> ADP + H+ + 4-phosphopantothenate in the cytosol. ATP:pantothenate 4'-phosphotransferase (EC 2.7.1.33), encoded by cdc:CD196_3346.
- 4-phosphopantothenate + CTP + L-Cysteine -> PPi + CMP + 2 H+ + (R)-4'-Phosphopantothenoyl-L-cysteine in the cytosol. (R)-4'-Phosphopantothenate:L-Cysteine Ligase (EC 6.3.2.5), encoded by cdc:CD196_2426 or gac:GACE_1883.

Genes: acry:AC20117_18105, cdc:CD196_0987, cdc:CD196_0201, cdc:CD196_1436, ahg:AHOG_18560, cdc:CD196_3256, cdc:CD196_1385, cdf:CD630_25580, cdc:CD196_2426, gac:GACE_1883, cdc:CD196_1437, cdc:CD196_1884, cdc:CD196_3346